Path2Models BMID000000141523: Fatty acid biosynthesis
Organism: Arcanobacterium haemolyticum (strain ATCC 9345 / DSM 20595 / NBRC 15585 / NCTC 8452 / 11018)
1 reaction and 2 genes.
The model assigns no subsystems; reactions are grouped by the KEGG pathway of their KEGG reaction, so a group may be only a fragment of its pathway. Arrows are two-way because the pipeline did not curate directions.

reaction | equation | compartment | EC | gene rule | PMID
MNXR2003_i: Palmitate:CoA ligase (AMP-forming) | diphosphate(3-) + AMP + palmitoyl-CoA ⇌ palmitate + CoA + ATP | intracellular | 6.2.1.12, 6.2.1.3 | Arch_0547 or Arch_0659 | -